# Pinene, camphor and geraniol degradation - Bordetella sp. J329
KEGG pathway boj00907
Organism: Bordetella sp. J329 (Prokaryotes > Bacteria > Betaproteobacteria > Bordetella)
Projected from a reference pathway through KEGG orthologs, so not all of it need apply to this organism.
Class: Metabolism > Metabolism of terpenoids and polyketides

## Reactions
* 3-Hydroxy-3-(4-methylpent-3-en-1-yl)glutaryl-CoA => 7-Methyl-3-oxo-6-octenoyl-CoA. 3-Hydroxy-3-(4-methylpent-3-en-1-yl)glutaryl-CoA <=> 7-Methyl-3-oxo-6-octenoyl-CoA + Acetate (R08090, EC 4.1.3.4). Catalysed by hydroxymethylglutaryl-CoA lyase: CBF45_05150.
* 7-Methyl-3-oxo-6-octenoyl-CoA => 5-Methylhex-4-enoyl-CoA. 7-Methyl-3-oxo-6-octenoyl-CoA + CoA <=> 5-Methylhex-4-enoyl-CoA + Acetyl-CoA (R08091, EC 2.3.1.16). Catalysed by acetyl-CoA acyltransferase: CBF45_01925, CBF45_11855.
* (2E)-5-Methylhexa-2,4-dienoyl-CoA => 3-Hydroxy-5-methylhex-4-enoyl-CoA. (2E)-5-Methylhexa-2,4-dienoyl-CoA + H2O <=> 3-Hydroxy-5-methylhex-4-enoyl-CoA (R08093, EC 4.2.1.17). Catalysed by 3-hydroxyacyl-CoA dehydrogenase / enoyl-CoA hydratase / 3-hydroxybutyryl-CoA epimerase: CBF45_01910.
* 3-Hydroxy-5-methylhex-4-enoyl-CoA => 5-Methyl-3-oxo-4-hexenoyl-CoA. 3-Hydroxy-5-methylhex-4-enoyl-CoA + NAD+ <=> 5-Methyl-3-oxo-4-hexenoyl-CoA + NADH + H+ (R08094, EC 1.1.1.35). Catalysed by 3-hydroxyacyl-CoA dehydrogenase / enoyl-CoA hydratase / 3-hydroxybutyryl-CoA epimerase: CBF45_01910.
* 5-Methyl-3-oxo-4-hexenoyl-CoA => 3-Methylcrotonyl-CoA. 5-Methyl-3-oxo-4-hexenoyl-CoA + CoA <=> 3-Methylcrotonyl-CoA + Acetyl-CoA (R08095, EC 2.3.1.16). Catalysed by acetyl-CoA acyltransferase: CBF45_01925, CBF45_11855.
* cis-2-Methyl-5-isopropylhexa-2,5-dienoyl-CoA => 3-Hydroxy-2,6-dimethyl-5-methylene-heptanoyl-CoA. cis-2-Methyl-5-isopropylhexa-2,5-dienoyl-CoA + H2O <=> 3-Hydroxy-2,6-dimethyl-5-methylene-heptanoyl-CoA (R06411, EC 4.2.1.17). Catalysed by 3-hydroxyacyl-CoA dehydrogenase / enoyl-CoA hydratase / 3-hydroxybutyryl-CoA epimerase: CBF45_01910.
* trans-2-Methyl-5-isopropylhexa-2,5-dienoyl-CoA => 3-Hydroxy-2,6-dimethyl-5-methylene-heptanoyl-CoA. trans-2-Methyl-5-isopropylhexa-2,5-dienoyl-CoA + H2O <=> 3-Hydroxy-2,6-dimethyl-5-methylene-heptanoyl-CoA (R06412, EC 4.2.1.17). Catalysed by 3-hydroxyacyl-CoA dehydrogenase / enoyl-CoA hydratase / 3-hydroxybutyryl-CoA epimerase: CBF45_01910.

## Other genes on the map
* CBF45_06580: acetyl-CoA acetyltransferase
* CBF45_10195: 3-hydroxybutyryl-CoA dehydrogenase [K00074; EC 1.1.1.157]
